One subsystem of AGORA2 Escherichia coli KTE122, a genome-scale metabolic model of Escherichia coli KTE122, version 2.01: 20 reactions and 27 genes.

1. L-aspartate oxidase, EC 1.4.3.16
   L-aspartate + H2O + O2 => Hydrogen peroxide + Ammonium + Oxaloacetate  (cytosol)
   Genes: WIK_RS05195 or WP_001094406.1
   MetaNetX MNXR81763

2. L-aspartate oxidase, EC 1.4.3.16
   L-aspartate + Fumarate => H+ + Iminoaspartate + Succinate  (cytosol)

3. quinolinate synthase, EC 4.1.99.-
   Dihydroxyacetone phosphate + Iminoaspartate => 2 H2O + phosphate + quinolinate(2-)  (cytosol)
   Genes: 1169380.3.924.peg
   MetaNetX MNXR84092

4. Nicotinate-Nucleotide Diphosphorylase (Carboxylating), EC 2.4.2.19
   2 H+ + 5-Phospho-alpha-D-ribose 1-diphosphate + quinolinate(2-) => CO2 + Nicotinate D-ribonucleotide + Diphosphate  (cytosol)
   Genes: 1169380.3.177.peg
   Rhea 12736; KEGG R03348; MetaNetX MNXR101980

5. Nicotinate-Nucleotide Adenylyltransferase, EC 2.7.7.1, 2.7.7.18
   ATP + H+ + Nicotinate D-ribonucleotide => Deamino-NAD+ + Diphosphate  (cytosol)
   Genes: 1169380.3.813_4.peg
   Rhea 22863; KEGG R03005; MetaNetX MNXR101978

6. NAD synthase (nh3), EC 6.3.1.5, 6.3.5.1
   ATP + Deamino-NAD+ + Ammonium => AMP + H+ + NAD+ + Diphosphate  (cytosol)
   Genes: 1169380.3.2083.peg
   Rhea 21191; KEGG R00189; MetaNetX MNXR101897

7. NAD Synthase (Glutamine-Hydrolysing), EC 6.3.5.1
   ATP + Deamino-NAD+ + L-glutamine + H2O => AMP + L-glutamate + H+ + NAD+ + Diphosphate  (cytosol)
   Genes: WP_000970165.1
   Rhea 24387; KEGG R00257; MetaNetX MNXR97678

8. Nicotinate-nucleotide dimethylbenzimidazole phosphoribosyltransferase, EC 2.4.2.21
   5,6-Dimethylbenzimidazole + Nicotinate D-ribonucleotide => N1-(5-Phospho-alpha-D-ribosyl)-5,6-dimethylbenzimidazole + H+ + Nicotinate  (cytosol)
   Genes: WIK_RS08390 or WP_001193776.1
   MetaNetX MNXR3837

9. NAPRTase, EC 2.4.2.11
   H+ + Nicotinate + 5-Phospho-alpha-D-ribose 1-diphosphate => Nicotinate D-ribonucleotide + Diphosphate  (cytosol)
   Genes: WIK_RS15425 or WP_001305916.1
   MetaNetX MNXR101910

10. Nicotinate D-Ribonucleotide Phosphohydrolase, EC 3.1.3.-, 3.1.3.5
   H2O + Nicotinate D-ribonucleotide => Nicotinate D-ribonucleoside + phosphate  (cytosol)
   Genes: WIK_RS18035 or WIK_RS22100
   Rhea 30938; KEGG R03346; MetaNetX MNXR102027

11. nucleotide phosphatase, EC 2.4.2.1
   H+ + Nicotinate + alpha-D-Ribose 1-phosphate <=> Nicotinate D-ribonucleoside + phosphate  (cytosol)
   Genes: WIK_RS24130 or WP_000224877.1
   MetaNetX MNXR3856

12. L-aspartate oxidase, EC 1.4.3.16
   L-aspartate + O2 => Hydrogen peroxide + H+ + Iminoaspartate  (cytosol)
   Genes: 1169380.3.3068.peg
   MetaNetX MNXR81767

13. NAD Kinase, EC 2.7.1.23
   ATP + NAD+ => ADP + H+ + NADP+  (cytosol)
   Genes: WIK_RS05020
   Rhea 18632; KEGG R00104; MetaNetX MNXR101882

14. NAD kinase (dTTP), EC 2.7.1.23
   dTTP + NAD+ => dTDP + H+ + NADP+  (cytosol)
   Genes: WIK_RS05020
   MetaNetX MNXR94325

15. NADP phosphatase, EC 3.1.3.-, 3.1.3.1, 3.1.3.2
   H2O + NADP+ => NAD+ + phosphate  (cytosol)
   Genes: WP_001309561.1

16. nicotinamide-nucleotide adenylyltransferase, EC 2.7.7.1, 2.7.7.18
   ATP + H+ + NMN => NAD+ + Diphosphate  (cytosol)
   Genes: WIK_RS24100 or WIK_RS17170
   Rhea 21363; KEGG R00137; MetaNetX MNXR95841

17. NMN phosphatase, EC 3.1.3.2
   ADP + H+ + NMN => ATP + N-Ribosylnicotinamide  (cytosol)
   Genes: WIK_RS24100 or WIK_RS23905
   MetaNetX MNXR4644

18. Purine-Nucleoside Phosphorylase, EC 2.4.2.-, 2.4.2.1
   phosphate + N-Ribosylnicotinamide <=> H+ + Nicotinamide + alpha-D-Ribose 1-phosphate  (cytosol)
   Genes: WIK_RS24130 or WP_000224877.1
   KEGG R02294; MetaNetX MNXR103048

19. nicotinamidase, EC 3.5.1.19
   H2O + Nicotinamide => Nicotinate + Ammonium  (cytosol)
   Genes: WIK_RS10655
   MetaNetX MNXR83458

20. NAD(P) transhydrogenase (B-specific), EC 1.6.1.1
   NAD+ + NADPH <=> NADH + NADP+  (cytosol)
   Genes: (WP_001120810.1 or WIK_RS21995) or WIK_RS11720 or (WP_000014036.1 or WIK_RS11725)
   MetaNetX MNXR3771

Genes: WIK_RS05195, WP_001094406.1, 1169380.3.3068.peg, WIK_RS05020, WP_001309561.1, 1169380.3.2083.peg, WP_000970165.1, WIK_RS15425, WP_001305916.1, WIK_RS24100, WIK_RS17170, WIK_RS23905, WIK_RS10655, 1169380.3.813_4.peg, WIK_RS08390, WP_001193776.1, 1169380.3.177.peg, WIK_RS24130, WP_000224877.1, WIK_RS18035, WIK_RS22100, 1169380.3.924.peg, WP_001120810.1, WIK_RS21995, WIK_RS11720, WP_000014036.1, WIK_RS11725

Subsystem: NAD metabolism